One subsystem of all_models_refined (auz107/DS_Lab), a genome-scale metabolic model of Clostridium beijerinckii: 11 reactions and 13 genes.

1. ATP phosphoribosyltransferase, EC 2.4.2.17
   ppi + prbatp ⇌ atp + prpp  (cytosol)
   Genes: Cbei_1315 or Cbei_1316

2. Phosphoribosyl-ATP pyrophosphatase, EC 3.6.1.31
   h2o + prbatp → h + ppi + prbamp  (cytosol)
   Genes: Cbei_1324

3. Phosphoribosyl-AMP cyclohydrolase, EC 3.5.4.19
   h2o + prbamp → prfp  (cytosol)
   Genes: Cbei_1323

4. 1-(5-phosphoribosyl)-5-[(5-phosphoribosylamino)methylideneamino)imidazole-4-carboxamide isomerase, EC 5.3.1.16
   prfp → prlp  (cytosol)
   Genes: Cbei_1321

5. Imidazole-glycerol-3-phosphate synthase, EC 2.4.2.-, 4.1.3.-, 4.3.2.
   gln-L + prlp → aicar + eig3p + glu-L + h  (cytosol)
   Genes: Cbei_1320 or Cbei_1322

6. Imidazoleglycerol-phosphate dehydratase, EC 4.2.1.19
   eig3p → h2o + imacp  (cytosol)
   Genes: Cbei_1319

7. Histidinol-phosphate transaminase, EC 2.6.1.9
   glu-L + imacp → akg + hisp  (cytosol)
   Genes: Cbei_1318 or Cbei_1812

8. Histidinol-phosphatase, EC 3.1.3.15
   h2o + hisp → histd + pi  (cytosol)
   Genes: Cbei_0975 or Cbei_2106

9. Histidinol dehydrogenase, EC 1.1.1.23
   h2o + histd + 2 nad → 3 h + his-L + 2 nadh  (cytosol)
   Genes: Cbei_1317

10. HISTOR
   histd + nad → 3 h + histdal + nadh  (cytosol)
   Genes: Cbei_1317

11. HISTDOR
   h2o + histdal + nad → his-L + nadh  (cytosol)
   Genes: Cbei_1317

Genes: Cbei_1315, Cbei_1316, Cbei_1317, Cbei_0975, Cbei_2106, Cbei_1318, Cbei_1812, Cbei_1320, Cbei_1322, Cbei_1319, Cbei_1323, Cbei_1324, Cbei_1321

Subsystem: Histidine metabolism